Lysine biosynthesis in Gardnerella pickettii JCP7659
Subsystem of 1261059.4 (emmamglass/Gardnerella_Pangenome), a genome-scale metabolic model of Gardnerella pickettii JCP7659. It holds 3 reactions and 6 genes.
The model file names no subsystems; reactions are grouped by the subsystem or pathway that their identifiers have in BiGG, VMH, KEGG or MetaCyc, so a group may be only a fragment of its pathway.
Identifiers like pacd:EGX94_09825 are KEGG genes, often of other species, which seem to stand in for this genome's matching genes.

1. Udp-N-Acetylmuramoyl-L-Alanyl-D-Glutamate:(L)-Meso-2,6-Diaminoheptanedioate Gamma-Ligase (Adp-Forming), EC 6.3.2.13
   meso-2,6-Diaminopimelate + UDP-N-acetylmuramoyl-L-alanyl-D-glutamate + ATP => UDP-N-acetylmuramoyl-L-alanyl-D-gamma-glutamyl-meso-2-6-diaminopimelate + ADP + Phosphate + H+  (cytosol)
   Genes: pacd:EGX94_09825 or blo:BL1356 or smur:BWP33_05770

2. UDP-N-acetylmuramoyl-L-alanyl-D-glutamyl-meso-2,6-diaminopimeloyl-D-alanyl-D-alanine synthetase, EC 6.3.2.10, 6.3.2.15
   ATP + Ala-Ala + UDP-N-acetylmuramoyl-L-alanyl-D-gamma-glutamyl-meso-2-6-diaminopimelate <=> ADP + Phosphate + H+ + UDP-N-acetylmuramoyl-L-alanyl-D-glutamyl-6-carboxy-L-lysyl-D-alanyl- D-alanine  (cytosol)
   Genes: slac:SKTS_14590 or gvh:HMPREF9231_1087

3. N-Succinyl-LL-2,6-diaminoheptanedioate amidohydrolase, EC 3.5.1.18
   N-Succinyl-L-2,6-diaminopimelate + H2O <=> LL-2,6-Diaminopimelate + Succinate  (cytosol)
   Genes: sgo:SGO_0459

Genes: pacd:EGX94_09825, blo:BL1356, smur:BWP33_05770, sgo:SGO_0459, slac:SKTS_14590, gvh:HMPREF9231_1087